Tepidimicrobiaceae_MAG_03_testmultiplegenomes (TheMEMOLab/SalmonMicrobialGenomeAtlas_SMGA): Alanine and aspartate metabolism
Organism: an organism or community that the file does not name
6 reactions and 11 genes.

1. Alanine Racemase, EC 5.1.1.1
   L-alanine <=> D-alanine  (cytosol)
   Genes: Tepidimicrobiaceae_MAG_03__testmultiplegenomes.RAST.CDS.818 or Tepidimicrobiaceae_MAG_03__testmultiplegenomes.RAST.CDS.117

2. D-alanine--D-alanine ligase (EC 6.3.2.4)
   2 D-alanine + ATP => ADP + D-Alanyl-D-alanine + H+ + phosphate  (cytosol)
   Genes: Tepidimicrobiaceae_MAG_03__testmultiplegenomes.RAST.CDS.1513 or Tepidimicrobiaceae_MAG_03__testmultiplegenomes.RAST.CDS.1500

3. aspartase racemase, EC 5.1.1.13
   D-aspartate <=> L-aspartate  (cytosol)
   Genes: Tepidimicrobiaceae_MAG_03__testmultiplegenomes.RAST.CDS.117

4. asparagine synthetase, EC 6.3.1.1, 6.3.5.4
   L-aspartate + ATP + Ammonium => AMP + L-asparagine + H+ + Diphosphate  (cytosol)
   Genes: Tepidimicrobiaceae_MAG_03__testmultiplegenomes.RAST.CDS.246

5. L-Asparagine Amidohydrolase / Cyanoamino Acid Metabolism / Nitrogen Metabolism Ec:3.5.1.1 Ec:3.5.1.38
   L-asparagine + H2O => L-aspartate + Ammonium  (cytosol)
   Genes: Tepidimicrobiaceae_MAG_03__testmultiplegenomes.RAST.CDS.1664

6. Aspartate Transaminase, EC 2.6.1.1
   2-Oxoglutarate + L-aspartate <=> L-glutamate + Oxaloacetate  (cytosol)
   Genes: Tepidimicrobiaceae_MAG_03__testmultiplegenomes.RAST.CDS.1893 or Tepidimicrobiaceae_MAG_03__testmultiplegenomes.RAST.CDS.1808 or (Tepidimicrobiaceae_MAG_03__testmultiplegenomes.RAST.CDS.292 or Tepidimicrobiaceae_MAG_03__testmultiplegenomes.RAST.CDS.1818 or Tepidimicrobiaceae_MAG_03__testmultiplegenomes.RAST.CDS.178)

Genes: Tepidimicrobiaceae_MAG_03__testmultiplegenomes.RAST.CDS.1513, Tepidimicrobiaceae_MAG_03__testmultiplegenomes.RAST.CDS.1500, Tepidimicrobiaceae_MAG_03__testmultiplegenomes.RAST.CDS.818, Tepidimicrobiaceae_MAG_03__testmultiplegenomes.RAST.CDS.117, Tepidimicrobiaceae_MAG_03__testmultiplegenomes.RAST.CDS.246, Tepidimicrobiaceae_MAG_03__testmultiplegenomes.RAST.CDS.1893, Tepidimicrobiaceae_MAG_03__testmultiplegenomes.RAST.CDS.1808, Tepidimicrobiaceae_MAG_03__testmultiplegenomes.RAST.CDS.292, Tepidimicrobiaceae_MAG_03__testmultiplegenomes.RAST.CDS.1818, Tepidimicrobiaceae_MAG_03__testmultiplegenomes.RAST.CDS.178, Tepidimicrobiaceae_MAG_03__testmultiplegenomes.RAST.CDS.1664